One subsystem of EMBL GEMs Cryptobacterium curtum DSM 15641, a genome-scale metabolic model of Cryptobacterium curtum DSM 15641: 10 reactions and 4 genes.
The model file names no subsystems; reactions are grouped by the subsystem or pathway that their identifiers have in BiGG, VMH, KEGG or MetaCyc, so a group may be only a fragment of its pathway.

- S-Adenosyl-L-homocysteine + H2O => Adenine + S-Ribosyl-L-homocysteine in the cytosol. S-adenosylhomocysteine nucleosidase (EC 3.2.2.9), encoded by WP_015778660.1.
- S-Ribosyl-L-homocysteine => 4,5-dihydroxy-2,3-pentanedione + L-Homocysteine in the cytosol. S-ribosylhomocysteine cleavage enzyme (EC 4.4.1.21), encoded by WP_015778661.1.
- 4,5-dihydroxy-2,3-pentanedione => H2O + 4-hydroxy-5-methyl-3(2H)-furanone in the cytosol. 4,5-dihydroxy-2,3-pentanedione cyclization (spontaneous), spontaneous (no gene).
- 5-Methyltetrahydrofolate + L-Homocysteine => H+ + L-Methionine + 5,6,7,8-Tetrahydrofolate in the cytosol. Methionine synthase (EC 2.1.1.13), no gene assigned.
- ATP + H2O + L-Methionine => S-Adenosyl-L-methionine + Phosphate + Diphosphate in the cytosol. Methionine adenosyltransferase (EC 2.5.1.6), encoded by WP_012803232.1.
- S-Adenosyl-L-methionine + Cytosine <=> S-Adenosyl-L-homocysteine + H+ + 5-Methylcytosine in the cytosol. Cytosine 5 methyltransferase (EC 2.1.1.37), no gene assigned.
- Hydrogen peroxide + L-Methionine => H2O + L-Methionine Sulfoxide in the cytosol. Methionine oxidation (spontaneous), spontaneous (no gene).
- L-Methionine Sulfoxide + Reduced thioredoxin => H2O + L-Methionine + Oxidized thioredoxin in the cytosol. L-methionine-S-oxide reductase (EC 1.8.4.14), encoded by WP_012802857.1.
- Hydrogen peroxide + L-Methionine => H2O + L-methionine-R-sulfoxide in the cytosol. Methionine oxidation 2 (spontaneous), spontaneous (no gene).
- L-methionine-R-sulfoxide + Reduced thioredoxin => H2O + L-Methionine + Oxidized thioredoxin in the cytosol. L-methionine-R-sulfoxide reductase (EC 1.8.4.14), encoded by WP_012802857.1.

Genes: WP_015778660.1, WP_012803232.1, WP_012802857.1, WP_015778661.1

Subsystem: Methionine Metabolism